1496.2543.PATRIC.KEGGprot.bhi (csbl/cdifficile_diet_interactions): Tryptophan metabolism
Organism: an organism or community that the file does not name
9 reactions and 9 genes.
The model file names no subsystems; reactions are grouped by the subsystem or pathway that their identifiers have in BiGG, VMH, KEGG or MetaCyc, so a group may be only a fragment of its pathway.
Identifiers like lrs:PX52LOC_04805 are KEGG genes, often of other species, which seem to stand in for this genome's matching genes.

1. 3-Indoleacetonitrile aminohydrolase, EC 3.5.5.1
   3-Indoleacetonitrile + 2 H2O ⇌ Indoleacetate + NH3  (cytosol)
   Genes: lrs:PX52LOC_04805 or cdc:CD196_2686

2. Indole-3-acetaldehyde:NAD+ oxidoreductase, EC 1.2.1.3
   Indoleacetaldehyde + H2O + NAD ⇌ NADH + 2 H+ + Indoleacetate  (cytosol)
   Genes: cdc:CD196_2070

3. Indole Acetamide Hydrolase, EC 3.5.1.4
   Indole-3-acetamide + H2O → NH3 + Indoleacetate  (cytosol)
   Genes: lagg:B0E33_10030 or fbt:D770_25305

4. 5-Hydroxyindoleacetaldehyde:NAD+ oxidoreductase, EC 1.2.1.3
   5-Hydroxyindoleacetaldehyde + H2O + NAD ⇌ 5-Hydroxyindoleacetate + NADH + 2 H+  (cytosol)
   Genes: cdc:CD196_2070

5. 2-Aminomuconate Aminohydrolase, EC 3.5.99.5
   o-Aminomuconate + H2O → 4-Oxalocrotonate + NH3  (cytosol)
   Genes: mau:Micau_4936 or sufl:FIL70_14010

6. Hydorogen-peroxide:hydrogen-peroxide oxidoreductase, EC 1.11.1.21, 1.11.1.6
   2 3-Hydroxyanthranilate + 4 O2 → 2 O2- + Cinnavalininate + 2 H2O2 + 2 H+  (cytosol)
   Genes: rsa:RSal33209_0845

7. Arylformamidase, EC 3.5.1.9
   N-Formylkynurenine + H2O ⇌ L-Kynurenine + Formate + H+  (cytosol)
   Genes: pdc:CDIF630_02175

8. Aryl-formylamine amidohydrolase, EC 3.5.1.9
   5-Hydroxy-N-formylkynurenine + H2O ⇌ 5-Hydroxykynurenine + Formate + H+  (cytosol)
   Genes: pdc:CDIF630_02175

9. N-Formylanthranilate amidohydrolase, EC 3.5.1.9
   Formylanthranilate + H2O ⇌ Formate + H+ + Anthranilate  (cytosol)
   Genes: pdc:CDIF630_02175